EMBL GEMs Syntrophus aciditrophicus SB: Cofactor and Prosthetic Group Biosynthesis
Organism: Syntrophus aciditrophicus SB
117 reactions and 94 genes.
The model file names no subsystems; reactions are grouped by the subsystem or pathway that their identifiers have in BiGG, VMH, KEGG or MetaCyc, so a group may be only a fragment of its pathway.

1. 4-aminobenzoate synthase, EC 4.1.3.38
   4-amino-4-deoxychorismate => 4-Aminobenzoate + H+ + Pyruvate  (cytosol)
   Genes: WP_011416583.1

2. Dihydropteroate synthase, EC 2.5.1.15
   4-Aminobenzoate + 6-hydroxymethyl-dihydropterin pyrophosphate => Dihydropteroate + Diphosphate  (cytosol)
   Genes: WP_041585506.1

3. Dihydrofolate synthase, EC 6.3.2.17
   ATP + Dihydropteroate + L-Glutamate => ADP + 7,8-Dihydrofolate + H+ + Phosphate  (cytosol)
   Genes: WP_041584594.1 or WP_041585506.1

4. Dihydrofolate reductase, EC 1.5.1.3
   7,8-Dihydrofolate + H+ + NADPH <=> NADP+ + 5,6,7,8-Tetrahydrofolate  (cytosol)

5. 1-deoxy-D-xylulose 5-phosphate synthase, EC 2.2.1.7
   Glyceraldehyde 3-phosphate + H+ + Pyruvate => CO2 + 1-deoxy-D-xylulose 5-phosphate  (cytosol)
   Genes: WP_011417687.1

6. 1-deoxy-D-xylulose reductoisomerase, EC 1.1.1.267
   1-deoxy-D-xylulose 5-phosphate + H+ + NADPH => 2-C-methyl-D-erythritol 4-phosphate + NADP+  (cytosol)
   Genes: WP_011417492.1

7. 2-C-methyl-D-erythritol 4-phosphate cytidylyltransferase, EC 2.7.7.60
   2-C-methyl-D-erythritol 4-phosphate + CTP + H+ => 4-(cytidine 5'-diphospho)-2-C-methyl-D-erythritol + Diphosphate  (cytosol)
   Genes: WP_011417864.1

8. 4-(cytidine 5'-diphospho)-2-C-methyl-D-erythritol kinase, EC 2.7.1.148
   4-(cytidine 5'-diphospho)-2-C-methyl-D-erythritol + ATP => 2-phospho-4-(cytidine 5'-diphospho)-2-C-methyl-D-erythritol + ADP + H+  (cytosol)
   Genes: WP_011417785.1

9. 2-C-methyl-D-erythritol 2,4-cyclodiphosphate synthase, EC 4.6.1.12
   2-phospho-4-(cytidine 5'-diphospho)-2-C-methyl-D-erythritol => 2-C-methyl-D-erythritol 2,4-cyclodiphosphate + CMP  (cytosol)
   Genes: WP_011417862.1

10. Thiazole phosphate synthesis
   ATP + L-Cysteine + 1-deoxy-D-xylulose 5-phosphate + L-Tyrosine => 4-Methyl-5-(2-phosphoethyl)-thiazole + L-Alanine + AMP + CO2 + H+ + H2O + Diphosphate + 4-Hydroxy-benzyl alcohol  (cytosol)
   Genes: WP_011416985.1 or WP_011417880.1 or WP_041585610.1

11. Thiamine-phosphate diphosphorylase, EC 2.5.1.3
   2-Methyl-4-amino-5-hydroxymethylpyrimidine diphosphate + 4-Methyl-5-(2-phosphoethyl)-thiazole + H+ => Diphosphate + Thiamin monophosphate  (cytosol)
   Genes: WP_011417174.1 or WP_011417881.1 or WP_011418606.1

12. Thiamine-phosphate kinase, EC 2.7.4.16
   ATP + Thiamin monophosphate => ADP + Thiamine diphosphate  (cytosol)

13. 2-oxoglutarate decarboxylase, EC 4.1.1.71
   2-Oxoglutarate + H+ + Thiamine diphosphate => CO2 + Succinate semialdehyde-thiamin diphosphate anion  (cytosol)
   Genes: WP_011418773.1

14. 2-succinyl-6-hydroxy-2,4-cyclohexadiene 1-carboxylate synthase
   Isochorismate + Succinate semialdehyde-thiamin diphosphate anion => 2-Succinyl-6-hydroxy-2,4-cyclohexadiene-1-carboxylate + Pyruvate + Thiamine diphosphate  (cytosol)
   Genes: WP_011418773.1

15. O-succinylbenzoate-CoA synthase, EC 4.2.1.113
   2-Succinyl-6-hydroxy-2,4-cyclohexadiene-1-carboxylate => H2O + O-Succinylbenzoate  (cytosol)
   Genes: WP_011418722.1

16. O-succinylbenzoate-CoA ligase, EC 6.2.1.26
   ATP + CoA + O-Succinylbenzoate => AMP + Diphosphate + O-Succinylbenzoyl-CoA  (cytosol)
   Genes: WP_011418721.1

17. Naphthoate synthase, EC 4.1.3.36
   O-Succinylbenzoyl-CoA => CoA + 1,4-Dihydroxy-2-naphthoate  (cytosol)
   Genes: WP_011418772.1

18. 1,4-dihydroxy-2-naphthoate octaprenyltransferase, EC 2.5.1.74
   1,4-Dihydroxy-2-naphthoate + H+ + All-trans-Octaprenyl diphosphate => 2-Demethylmenaquinol 8 + CO2 + Diphosphate  (cytosol)
   Genes: WP_083756504.1

19. S-adenosylmethione:2-demthylmenaquinole methyltransferase (menaquinone 8), EC 2.1.1.163
   2-Demethylmenaquinol 8 + S-Adenosyl-L-methionine => S-Adenosyl-L-homocysteine + H+ + Menaquinol 8  (cytosol)
   Genes: WP_011418611.1 or WP_011418799.1

20. Thiamin pyrophosphatase, EC 3.6.1.15
   H2O + Thiamine diphosphate => H+ + Phosphate + Thiamin monophosphate  (cytosol)
   Genes: WP_011416714.1

21. Acidphosphatase, EC 3.1.3.2
   2 H2O + Thiamine diphosphate => H+ + 2 Phosphate + Thiamin  (cytosol)

22. Thiazole phosphate synthesis
   ATP + Dehydroglycine + 1-deoxy-D-xylulose 5-phosphate + H+ + IscS with bound sulfur + NADPH => 4-Methyl-5-(2-phosphoethyl)-thiazole + AMP + CO2 + 2 H2O + IscS sulfur acceptor protein + NADP+ + Diphosphate  (cytosol)

23. ISC Cysteine desulfuration
   L-Cysteine + IscS sulfur acceptor protein => L-Alanine + IscS with bound sulfur  (cytosol)
   Genes: WP_011416978.1

24. ISC [2Fe-2S] regeneration
   [2Fe-1S] desulfurated iron-sulfur cluster + IscS with bound sulfur + IscU scaffold protein => 4 H+ + IscS sulfur acceptor protein + IscU with bound [2Fe-2S] cluster  (cytosol)
   Genes: WP_011416977.1 and WP_011416978.1

25. ISC [2Fe-2S] Synthesis II
   FADH2 + 2 Fe2+ + 2 IscS with bound sulfur + IscU with bound [2Fe-2S] cluster => FAD + 6 H+ + 2 IscS sulfur acceptor protein + IscU with two bound [2Fe-2S] clusters  (cytosol)
   Genes: WP_011416977.1 and WP_011416978.1

26. ISC [4Fe-4S] Reduction
   FADH2 + 2 H+ + IscU with two bound [2Fe-2S] clusters => FAD + IscU with bound [4Fe-4S] cluster  (cytosol)
   Genes: WP_011418431.1 or (WP_011416977.1 and WP_011416978.1)

27. ISC [4Fe-4S] Transfer
   4 H+ + IscU with bound [4Fe-4S] cluster => [4Fe-4S] iron-sulfur cluster + IscU scaffold protein  (cytosol)
   Genes: WP_011416977.1 and WP_011416978.1

28. Lipoate synthase
   [4Fe-4S] iron-sulfur cluster + 2 S-Adenosyl-L-methionine + H+ + NAD+ + Octanoate (protein bound) => [2Fe-2S] iron-sulfur cluster + 2 5'-Deoxyadenosine + 2 Fe2+ + Lipoate (protein bound) + 2 L-Methionine + NADH  (cytosol)

29. Biotin synthase
   [2Fe-2S] iron-sulfur cluster + S-Adenosyl-L-methionine + Dethiobiotin => [2Fe-1S] desulfurated iron-sulfur cluster + Biotin + 5'-Deoxyadenosine + H+ + L-Methionine  (cytosol)
   Genes: WP_011418985.1

30. Biotin synthase, EC 2.8.1.6
   Dethiobiotin + 2 Sulfur <=> Biotin + Hydrogen sulfide  (cytosol)
   Genes: WP_011416986.1

31. 5'-deoxyadenosine nuclosidase
   5'-Deoxyadenosine + H2O => 5'-deoxyribose + Adenine  (cytosol)

32. Ferrochelatase, EC 4.99.1.1
   Fe2+ + Protoporphyrin => 2 H+ + Protoheme  (cytosol)

33. Sirohydrochlorin ferrochelatase, EC 4.99.1.4
   Fe2+ + Sirohydrochlorin => 3 H+ + Siroheme  (cytosol)
   Genes: WP_083756425.1

34. ISC [2Fe-2S] Transfer
   4 H+ + IscU with bound [2Fe-2S] cluster => [2Fe-2S] iron-sulfur cluster + IscU scaffold protein  (cytosol)
   Genes: WP_011416977.1 and WP_011416978.1

35. MoaD sulfuration (nadh, assumed)
   IscS with bound sulfur + MoaD Protein with bound AMP + NADH => AMP + IscS sulfur acceptor protein + MoaD Protein with thiocarboxylate + NAD+  (cytosol)

36. Molybdopterin synthase
   Cyclic pyranopterin monophosphate + Cu2+ + 2 MoaD Protein with thiocarboxylate => 5 H+ + 2 MoaD Protein with carboxylate + Molybdopterin  (cytosol)

37. Molybdopterin synthase sulfurylase
   ATP + H+ + MoaD Protein with carboxylate => MoaD Protein with bound AMP + Diphosphate  (cytosol)

38. Molybdopterin adenylyltransferase, EC 2.7.7.75
   ATP + H+ + Molybdopterin => Adenylated molybdopterin + Diphosphate  (cytosol)
   Genes: WP_041584862.1

39. Bis-molybdenum cofactor synthase
   Molybdenum cofactor + Adenylated molybdopterin => AMP + Bis-molybdenum cofactor + Cu2+  (cytosol)
   Genes: WP_011417310.1 or WP_011417315.1 or WP_011417321.1

40. Bis-molybdopterin guanine dinucleotide synthase (single GDP)
   Bis-molybdenum cofactor + GTP + H+ => Bis-molybdopterin mono-guanine dinucleotide + Diphosphate  (cytosol)
   Genes: WP_011418618.1 or WP_011418902.1

41. Bis-molybdopterin guanine dinucleotide synthase
   Bis-molybdopterin mono-guanine dinucleotide + GTP + H+ => Bis-molybdopterin guanine dinucleotide + Diphosphate  (cytosol)
   Genes: WP_011418618.1 or WP_011418902.1

42. Molybdenum cofactor synthase
   2 H+ + Molybdate + Adenylated molybdopterin => AMP + Cu2+ + H2O + Molybdenum cofactor  (cytosol)
   Genes: WP_011417310.1 or WP_011417315.1 or WP_011417321.1

43. 4-amino-2-methyl-5-phosphomethylpyrimidine synthetase
   5-amino-1-(5-phospho-D-ribosyl)imidazole + H2O + NAD+ => 4-Amino-2-methyl-5-phosphomethylpyrimidine + 2 Formate + 3 H+ + NADH  (cytosol)
   Genes: WP_011417175.1

44. Phosphomethylpyrimidine kinase, EC 2.7.4.7
   4-Amino-2-methyl-5-phosphomethylpyrimidine + ATP => 2-Methyl-4-amino-5-hydroxymethylpyrimidine diphosphate + ADP  (cytosol)
   Genes: WP_011417174.1

45. 2-Methyl-4-amino-5-hydroxymethylpyrimidine diphosphatase
   2-Methyl-4-amino-5-hydroxymethylpyrimidine diphosphate + H2O => 4-Amino-2-methyl-5-phosphomethylpyrimidine + H+ + Phosphate  (cytosol)
   Genes: WP_011416714.1

46. Aspartate 1-decarboxylase, EC 4.1.1.15
   L-Aspartate + H+ => Beta-Alanine + CO2  (cytosol)
   Genes: WP_011417144.1 or WP_011417973.1

47. Pantothenate synthase, EC 6.3.2.1
   Beta-Alanine + ATP + (R)-Pantoate => AMP + H+ + (R)-Pantothenate + Diphosphate  (cytosol)
   Genes: WP_041584793.1

48. Pantothenate kinase, EC 2.7.1.33
   ATP + (R)-Pantothenate => D-4'-Phosphopantothenate + ADP + H+  (cytosol)
   Genes: WP_011417840.1

49. L-aspartate oxidase
   L-Aspartate + Ubiquinone-8 => H+ + Iminoaspartate + Ubiquinol-8  (cytosol)
   Genes: WP_049749974.1

50. Quinolinate synthase, EC 2.5.1.72
   Dihydroxyacetone phosphate + Iminoaspartate => 2 H2O + Phosphate + Quinolinate  (cytosol)
   Genes: WP_011416808.1 or WP_011418387.1

51. Nicotinate-nucleotide diphosphorylase (carboxylating), EC 2.4.2.19
   2 H+ + 5-Phospho-alpha-D-ribose 1-diphosphate + Quinolinate => CO2 + Nicotinate D-ribonucleotide + Diphosphate  (cytosol)
   Genes: WP_011417842.1 or WP_011418789.1

52. L-aspartate oxidase
   L-Aspartate + Menaquinone 8 => H+ + Iminoaspartate + Menaquinol 8  (cytosol)
   Genes: WP_049749974.1

53. L-aspartate oxidase, EC 1.5.99
   L-Aspartate + Fumarate => H+ + Iminoaspartate + Succinate  (cytosol)
   Genes: WP_049749974.1

54. L-aspartate oxidase, EC 1.4.3.16
   L-Aspartate + O2 => H+ + Hydrogen peroxide + Iminoaspartate  (cytosol)
   Genes: WP_049749974.1

55. Cyclic pyranopterin monophosphate synthase, EC 4.1.99.18
   GTP + H2O => Cyclic pyranopterin monophosphate + Diphosphate  (cytosol)
   Genes: WP_011416745.1 and WP_041585150.1

56. 3,4-Dihydroxy-2-butanone-4-phosphate synthase, EC 4.1.99.12
   D-Ribulose 5-phosphate => 3,4-dihydroxy-2-butanone 4-phosphate + Formate + H+  (cytosol)
   Genes: WP_041584566.1

57. Riboflavin synthase, EC 2.5.1.78
   4-(1-D-Ribitylamino)-5-aminouracil + 3,4-dihydroxy-2-butanone 4-phosphate => 6,7-Dimethyl-8-(1-D-ribityl)lumazine + 2 H2O + Phosphate  (cytosol)
   Genes: WP_011416095.1 or (WP_011416095.1 and WP_011416097.1)

58. Riboflavin synthase, EC 2.5.1.9
   2 6,7-Dimethyl-8-(1-D-ribityl)lumazine => 4-(1-D-Ribitylamino)-5-aminouracil + Riboflavin  (cytosol)
   Genes: WP_011416095.1 and WP_011416097.1

59. Riboflavin kinase, EC 2.7.1.26
   ATP + Riboflavin => ADP + FMN + H+  (cytosol)
   Genes: WP_011416705.1

60. FMN adenylyltransferase, EC 2.7.7.2
   ATP + FMN + H+ => FAD + Diphosphate  (cytosol)
   Genes: WP_011416705.1

61. 1-hydroxy-2-methyl-2-(E)-butenyl 4-diphosphate reductase (dmpp), EC 1.17.1.2
   H+ + 1-hydroxy-2-methyl-2-(E)-butenyl 4-diphosphate + NADH => Dimethylallyl diphosphate + H2O + NAD+  (cytosol)
   Genes: WP_011417156.1 or WP_011417689.1

62. Dimethylallyltranstransferase, EC 2.5.1.1
   Dimethylallyl diphosphate + Isopentenyl diphosphate => Geranyl diphosphate + Diphosphate  (cytosol)
   Genes: WP_011416169.1 or WP_041585559.1

63. Geranyltranstransferase, EC 2.5.1.10
   Geranyl diphosphate + Isopentenyl diphosphate => Farnesyl diphosphate + Diphosphate  (cytosol)
   Genes: WP_011416169.1 or WP_041585559.1

64. Octaprenyl pyrophosphate synthase, EC 2.5.1.90
   Farnesyl diphosphate + 5 Isopentenyl diphosphate => All-trans-Octaprenyl diphosphate + 5 Diphosphate  (cytosol)
   Genes: WP_011416169.1

65. Undecaprenyl diphosphate synthase, EC 2.5.1, 2.5.1.31, 2.5.1.
   Farnesyl diphosphate + 8 Isopentenyl diphosphate => 8 Diphosphate + Undecaprenyl diphosphate  (cytosol)
   Genes: WP_011417490.1

66. Erythrose 4-phosphate dehydrogenase, EC 1.2.1.72
   D-Erythrose 4-phosphate + H2O + NAD+ <=> 4-Phospho-D-erythronate + 2 H+ + NADH  (cytosol)
   Genes: WP_011418594.1

67. Erythronate 4-phosphate (4per) dehydrogenase, EC 1.1.1.290
   4-Phospho-D-erythronate + NAD+ <=> H+ + NADH + 2-Oxo-3-hydroxy-4-phosphobutanoate  (cytosol)

68. O-Phospho-4-hydroxy-L-threonine:2-oxoglutarate aminotransferase, EC 2.6.1.52
   L-Glutamate + 2-Oxo-3-hydroxy-4-phosphobutanoate <=> 2-Oxoglutarate + O-Phospho-4-hydroxy-L-threonine  (cytosol)

69. 2-succinyl-5-enolpyruvyl-6-hydroxy-3-cyclohexene-1-carboxylate synthase, EC 2.2.1.9
   2-Oxoglutarate + H+ + Isochorismate => 2-succinyl-5-enolpyruvyl-6-hydroxy-3-cyclohexene-1-carboxylate + CO2  (cytosol)
   Genes: WP_011418773.1

70. 2-succinyl-6-hydroxy-2,4-cyclohexadiene 1-carboxylate synthase, EC 4.2.99.20
   2-succinyl-5-enolpyruvyl-6-hydroxy-3-cyclohexene-1-carboxylate => 2-Succinyl-6-hydroxy-2,4-cyclohexadiene-1-carboxylate + Pyruvate  (cytosol)
   Genes: WP_011418720.1

71. 4-Hydroxy-L-threonine synthase, EC 4.2.3.1
   H2O + O-Phospho-4-hydroxy-L-threonine => 4-Hydroxy-L-threonine + Phosphate  (cytosol)
   Genes: WP_011416974.1

72. 4-Hydroxy-L-threonine kinase, EC 2.7.1
   4-Hydroxy-L-threonine + ATP => ADP + H+ + O-Phospho-4-hydroxy-L-threonine  (cytosol)

73. GDP diphosphokinase, EC 2.7.6.5
   ATP + GDP => AMP + H+ + Guanosine 3',5'-bis(diphosphate)  (cytosol)
   Genes: WP_011417504.1 or WP_011417614.1

74. Guanosine-3',5'-bis(diphosphate) 3'-diphosphatase, EC 3.1.7.2
   H2O + Guanosine 3',5'-bis(diphosphate) => GDP + Diphosphate  (cytosol)
   Genes: WP_011417614.1 or WP_011418098.1

75. GTP cyclohydrolase I, EC 3.5.4.16
   GTP + H2O => 2-Amino-4-hydroxy-6-(erythro-1,2,3-trihydroxypropyl)dihydropteridine triphosphate + Formate + H+  (cytosol)
   Genes: WP_011417419.1 or WP_011417817.1

76. Dihydroneopterin triphosphate pyrophosphatase, EC 3.6.1.67
   2-Amino-4-hydroxy-6-(erythro-1,2,3-trihydroxypropyl)dihydropteridine triphosphate + H2O => Dihydroneopterin monophosphate + H+ + Diphosphate  (cytosol)
   Genes: WP_011416132.1 or WP_011416550.1 or WP_011416714.1 or WP_011419025.1

77. Dihydroneopterin monophosphate dephosphorylase, EC 3.6.1.-
   Dihydroneopterin monophosphate + H2O => Dihydroneopterin + Phosphate  (cytosol)
   Genes: WP_011416132.1

78. Dihydroneopterin aldolase reversible, EC 4.1.2.25
   Dihydroneopterin <=> 6-hydroxymethyl dihydropterin + Glycolaldehyde  (cytosol)

79. 6-hydroxymethyl-dihydropterin pyrophosphokinase, EC 2.7.6.3
   6-hydroxymethyl dihydropterin + ATP => 6-hydroxymethyl-dihydropterin pyrophosphate + AMP + H+  (cytosol)
   Genes: WP_011417336.1

80. GTP cyclohydrolase II (25drapp), EC 3.5.4.25
   GTP + 3 H2O => 2,5-Diamino-6-(ribosylamino)-4-(3H)-pyrimidinone 5'-phosphate + Formate + 2 H+ + Diphosphate  (cytosol)
   Genes: WP_041584566.1

81. Diaminohydroxyphosphoribosylaminopryrimidine deaminase (25drapp), EC 3.5.4.26
   2,5-Diamino-6-(ribosylamino)-4-(3H)-pyrimidinone 5'-phosphate + H+ + H2O => 5-Amino-6-(5'-phosphoribosylamino)uracil + Ammonium  (cytosol)
   Genes: WP_011418241.1

82. 5-amino-6-(5-phosphoribosylamino)uracil reductase, EC 1.1.1.193
   5-Amino-6-(5'-phosphoribosylamino)uracil + H+ + NADPH => 5-Amino-6-(5'-phosphoribitylamino)uracil + NADP+  (cytosol)
   Genes: WP_011418241.1

83. Pyrimidine phosphatase, EC 3.1.3.-
   5-Amino-6-(5'-phosphoribitylamino)uracil + H2O => 4-(1-D-Ribitylamino)-5-aminouracil + Phosphate  (cytosol)

84. GTP diphosphokinase, EC 2.7.6.5
   ATP + GTP => AMP + Guanosine 3'-diphosphate 5'-triphosphate + H+  (cytosol)
   Genes: WP_011417504.1 or WP_011417614.1 or WP_049749890.1

85. Guanosine 3'-diphosphate 5'-triphosphate 3'-diphosphatase, EC 3.1.7.2
   Guanosine 3'-diphosphate 5'-triphosphate + H2O => GTP + Diphosphate  (cytosol)
   Genes: WP_011418098.1

86. Hydroxyethylthiazole kinase, EC 2.7.1.50
   4-Methyl-5-(2-hydroxyethyl)-thiazole + ATP => 4-Methyl-5-(2-phosphoethyl)-thiazole + ADP + H+  (cytosol)
   Genes: WP_011418605.1

87. Hydroxymethylpyrimidine kinase (ATP), EC 2.7.1.49
   4-Amino-5-hydroxymethyl-2-methylpyrimidine + ATP => 4-Amino-2-methyl-5-phosphomethylpyrimidine + ADP + H+  (cytosol)
   Genes: WP_011417174.1

88. Isochorismate synthase, EC 5.4.4.2
   Chorismate <=> Isochorismate  (cytosol)
   Genes: WP_011418774.1

89. Isochorismatase, EC 3.3.2.1
   H2O + Isochorismate => 2,3-Dihydro-2,3-dihydroxybenzoate + Pyruvate  (cytosol)
   Genes: WP_083756434.1

90. 2,3-dihydro-2,3-dihydroxybenzoate dehydrogenase, EC 1.3.1.28
   2,3-Dihydro-2,3-dihydroxybenzoate + NAD+ <=> 2,3-Dihydroxybenzoate + H+ + NADH  (cytosol)

91. 2,3-dihydroxybenzoate adenylate synthase, EC 2.7.7.58
   2,3-Dihydroxybenzoate + ATP + H+ => (2,3-Dihydroxybenzoyl)adenylate + Diphosphate  (cytosol)
   Genes: WP_011418936.1

92. Enterochelin synthase
   3 (2,3-Dihydroxybenzoyl)adenylate + 3 L-seryl-AMP => 6 AMP + Enterochelin + 6 H+  (cytosol)

93. 1-hydroxy-2-methyl-2-(E)-butenyl 4-diphosphate reductase (ipdp), EC 1.17.1.2
   H+ + 1-hydroxy-2-methyl-2-(E)-butenyl 4-diphosphate + NADH => H2O + Isopentenyl diphosphate + NAD+  (cytosol)
   Genes: WP_011417156.1 or WP_011417689.1

94. Lipoyl(octanoyl) transferase
   H+ + Octanoyl-ACP (n-C8:0ACP) => Acyl carrier protein + Octanoate (protein bound)  (cytosol)

95. 3-methyl-2-oxobutanoate hydroxymethyltransferase, EC 2.1.2.11
   3-Methyl-2-oxobutanoate + H2O + 5,10-Methylenetetrahydrofolate => 2-Dehydropantoate + 5,6,7,8-Tetrahydrofolate  (cytosol)
   Genes: WP_041584852.1

96. 2-dehydropantoate 2-reductase, EC 1.1.1.169
   2-Dehydropantoate + H+ + NADPH => NADP+ + (R)-Pantoate  (cytosol)

97. NAD diphosphatase, EC 3.6.1.9
   H2O + NAD+ => AMP + 2 H+ + NMN  (cytosol)
   Genes: WP_011418034.1 or WP_041585516.1

98. Nicotinamide-nucleotide adenylyltransferase, EC 2.7.7.18
   ATP + H+ + NMN => NAD+ + Diphosphate  (cytosol)
   Genes: WP_011416049.1 or WP_041585420.1

99. NAD kinase, EC 2.7.1.23
   ATP + NAD+ => ADP + H+ + NADP+  (cytosol)
   Genes: WP_041585458.1

100. Nicotinamidase, EC 3.5.1.19
   H2O + Nicotinamide => Nicotinate + Ammonium  (cytosol)
   Genes: WP_011416124.1 or WP_011418652.1

101. Phosphopantothenoylcysteine decarboxylase, EC 4.1.1.36
   N-((R)-4-Phosphopantothenoyl)-L-cysteine + H+ => CO2 + Pantetheine 4'-phosphate  (cytosol)
   Genes: WP_011417451.1

102. Pantetheine-phosphate adenylyltransferase, EC 2.7.7.3
   ATP + H+ + Pantetheine 4'-phosphate => Dephospho-CoA + Diphosphate  (cytosol)
   Genes: WP_011417499.1

103. Dephospho-CoA kinase, EC 2.7.1.24
   ATP + Dephospho-CoA => ADP + CoA + H+  (cytosol)
   Genes: WP_049749964.1

104. (L-seryl)adenylate synthase
   ATP + H+ + L-Serine <=> Diphosphate + L-seryl-AMP  (cytosol)

105. Tyrosine lyase, EC 4.1.99.19
   S-Adenosyl-L-methionine + NADPH + L-Tyrosine => P-Cresol + 5'-Deoxyadenosine + Dehydroglycine + H+ + L-Methionine + NADP+  (cytosol)
   Genes: WP_041585610.1

106. Coproporphyrinogen oxidase (O2 required), EC 1.3.3.3
   Coproporphyrinogen III + 2 H+ + O2 => 2 CO2 + 2 H2O + Protoporphyrinogen IX  (cytosol)
   Genes: WP_083756501.1

107. Protoporphyrinogen oxidase (aerobic), EC 1.3.3.4
   1.5 O2 + Protoporphyrinogen IX => 3 H2O + Protoporphyrin  (cytosol)
   Genes: WP_041585108.1

108. Oxygen Independent coproporphyrinogen-III oxidase, EC 1.3.99.22
   2 S-Adenosyl-L-methionine + Coproporphyrinogen III => 2 CO2 + 2 5'-Deoxyadenosine + 2 L-Methionine + Protoporphyrinogen IX  (cytosol)
   Genes: WP_011418196.1

109. Glutamate-1-semialdehyde aminotransferase, EC 5.4.3.8
   L-Glutamate 1-semialdehyde <=> 5-Amino-4-oxopentanoate  (cytosol)
   Genes: WP_011418246.1

110. Porphobilinogen synthase, EC 4.2.1.24
   2 5-Amino-4-oxopentanoate => H+ + 2 H2O + Porphobilinogen  (cytosol)
   Genes: WP_011416492.1

111. Hydroxymethylbilane synthase, EC 4.3.1.8
   H2O + 4 Porphobilinogen => Hydroxymethylbilane + 4 Ammonium  (cytosol)
   Genes: WP_011416486.1

112. Uroporphyrinogen-III synthase, EC 4.2.1.75
   Hydroxymethylbilane => H2O + Uroporphyrinogen III  (cytosol)
   Genes: WP_011416487.1

113. Uroporphyrinogen methyltransferase, EC 2.1.1.107
   2 S-Adenosyl-L-methionine + Uroporphyrinogen III => 2 S-Adenosyl-L-homocysteine + Dihydrosirohydrochlorin + H+  (cytosol)
   Genes: WP_011416487.1

114. Sirohydrochlorin dehydrogenase (NAD), EC 1.3.1.76
   Dihydrosirohydrochlorin + NAD+ => H+ + NADH + Sirohydrochlorin  (cytosol)
   Genes: WP_083756425.1

115. Uroporphyrinogen decarboxylase (uroporphyrinogen III), EC 4.1.1.37
   4 H+ + Uroporphyrinogen III => 4 CO2 + Coproporphyrinogen III  (cytosol)

116. Glutamyl-tRNA reductase, EC 1.2.1.70
   L-Glutamyl-tRNA(Glu) + H+ + NADPH => L-Glutamate 1-semialdehyde + NADP+ + TRNA (Glu)  (cytosol)
   Genes: WP_011416485.1

117. Glutamyl-tRNA synthetase, EC 6.1.1.24
   ATP + L-Glutamate + TRNA (Glu) => AMP + L-Glutamyl-tRNA(Glu) + Diphosphate  (cytosol)
   Genes: WP_011416106.1 or WP_011417861.1